Terpenoid backbone biosynthesis in Pediococcus pentosaceus (strain ATCC 25745 / 183-1w)
Subsystem of Path2Models BMID000000140538, a genome-scale metabolic model of Pediococcus pentosaceus (strain ATCC 25745 / 183-1w). It holds 13 reactions and 18 genes.
The model assigns no subsystems; reactions are grouped by the KEGG pathway of their KEGG reaction, so a group may be only a fragment of its pathway. Arrows are two-way because the pipeline did not curate directions.

- H(+) + CoA + (3S)-3-hydroxy-3-methylglutaryl-CoA(5-) <-> acetoacetyl-CoA(4-) + H2O + acetyl-CoA(4-) in the intracellular. acetyl-CoA:acetoacetyl-CoA C-acetyltransferase (thioester-hydrolysing, carboxymethyl-forming) (EC 2.3.3.10, 4.1.3.5), encoded by PEPE_RS04210.
- H(+) + 4-CDP-2-C-methyl-D-erythritol 2-phosphate + ADP <-> 4-CDP-2-C-methyl-D-erythritol(2-) + ATP in the intracellular. ATP:4-(Cytidine 5'-diphospho)-2-C-methyl-D-erythritol 2-phosphotransferase (EC 2.7.1.148), encoded by ispE or MetaCyc_GI4Y_271_MONOMER.
- 2 H(+) + 2 NADH(2-) + (3S)-3-hydroxy-3-methylglutaryl-CoA(5-) <-> CoA + (R)-mevalonate + 2 NAD(+) in the intracellular. (R)-Mevalonate:NAD+ oxidoreductase (CoA-acetylating) (EC 1.1.1.88), encoded by PEPE_RS01275.
- H(+) + (R)-5-phosphonatomevalonate(3-) + ADP <-> ATP + (R)-mevalonate in the intracellular. ATP:(R)-mevalonate 5-phosphotransferase (EC 2.7.1.36), encoded by mvk or MetaCyc_GI4Y_927_MONOMER.
- 2 H(+) + (3S)-3-hydroxy-3-methylglutaryl-CoA(5-) + 2 NADPH <-> CoA + (R)-mevalonate + 2 NADP(+) in the intracellular. (R)-Mevalonate:NADP+ oxidoreductase (CoA acylating) (EC 1.1.1.34), encoded by PEPE_RS01275 or MetaCyc_GI4Y_258_MONOMER.
- Dimethylallyl diphosphate <-> Isopentenyl diphosphate in the intracellular. Isopentenyl-diphosphate delta3-delta2-isomerase (EC 5.3.3.2), encoded by fni or MetaCyc_GI4Y_924_MONOMER.
- H(+) + CO(2) + ADP + Isopentenyl diphosphate + phosphate <-> ATP + (R)-Mevalonate-5-diphosphate in the intracellular. ATP:(R)-5-diphosphomevalonate carboxy-lyase (adding ATP; isopentenyl-diphosphate-forming) (EC 4.1.1.33), encoded by mvaD or MetaCyc_GI4Y_926_MONOMER.
- (R)-Mevalonate-5-diphosphate + ADP <-> H(+) + ATP + (R)-5-phosphonatomevalonate(3-) in the intracellular. ATP:(R)-5-phosphomevalonate phosphotransferase (EC 2.7.4.2), encoded by PEPE_RS04475 or MetaCyc_GI4Y_925_MONOMER.
- Dimethylallyl diphosphate + Isopentenyl diphosphate <-> Geranyl diphosphate + diphosphate(3-) in the intracellular. GPPSYN-RXN (EC 2.5.1.1, 2.5.1.10, 2.5.1.29), encoded by PEPE_RS03980 or MetaCyc_GI4Y_820_MONOMER.
- Geranyl diphosphate + Isopentenyl diphosphate <-> diphosphate(3-) + Farnesyl diphosphate in the intracellular. Geranyl-diphosphate:isopentenyl-diphosphate geranyltrans-transferase (EC 2.5.1.1, 2.5.1.10, 2.5.1.29), encoded by PEPE_RS03980 or MetaCyc_GI4Y_820_MONOMER.
- Farnesyl diphosphate + 8 Isopentenyl diphosphate <-> 8 diphosphate(3-) + Undecaprenyl diphosphate in the intracellular. (2E,6E)-farnesyl-diphosphate:isopentenyl-diphosphate cistransferase (adding 8 isopentenyl units) (EC 2.5.1.31), encoded by uppS or MetaCyc_GI4Y_1120_MONOMER or MetaCyc_GI4Y_881_MONOMER.
- Farnesyl diphosphate + Isopentenyl diphosphate <-> diphosphate(3-) + Geranylgeranyl diphosphate in the intracellular. trans,trans-Farnesyl-diphosphate:isopentenyl-diphosphate farnesyltranstransferase (EC 2.5.1.29), encoded by PEPE_RS03980.
- H(+) + pyruvate + D-glyceraldehyde 3-phosphate <-> CO(2) + 1-deoxy-D-xylulose 5-phosphate(2-) in the intracellular. 1-Deoxy-D-xylulose-5-phosphate pyruvate-lyase (carboxylating) (EC 2.2.1.7), no gene assigned.

Genes: PEPE_RS04210, ispE, MetaCyc_GI4Y_271_MONOMER, mvk, MetaCyc_GI4Y_927_MONOMER, PEPE_RS01275, fni, MetaCyc_GI4Y_924_MONOMER, mvaD, MetaCyc_GI4Y_926_MONOMER, PEPE_RS04475, MetaCyc_GI4Y_925_MONOMER, PEPE_RS03980, MetaCyc_GI4Y_820_MONOMER, uppS, MetaCyc_GI4Y_1120_MONOMER, MetaCyc_GI4Y_881_MONOMER, MetaCyc_GI4Y_258_MONOMER